A KEGG organism pathway
Organism: Xanthomonas citri pv. citri mf20 (Prokaryotes > Bacteria > other Gammaproteobacteria > Xanthomonas)
Derived from the reference map by orthology, which does not show that the pathway is active here.

[Reactions]
  Penicillin => 6-Aminopenicillanate. Penicillin + H2O <=> Carboxylate + 6-Aminopenicillanate (R02170, EC 3.5.1.11). Catalysed by penicillin G amidase: J172_00141, J172_01575.
  Penicillin => Penicilloic acid. Penicillin + H2O <=> Penicilloic acid (R06363, EC 3.5.2.6). Catalysed by beta-lactamase class A: J172_03335.

[Compounds on the reference map, across all species]
L-Cysteine; L-Valine; Penicillin; Cephalosporin C; L-2-Aminoadipate; 6-Aminopenicillanate; Deacetylcephalosporin C; (7R)-7-(5-Carboxy-5-oxopentanoyl)aminocephalosporinate; delta-(L-2-Aminoadipyl)-L-cysteinyl-D-valine; Isopenicillin N; Penicillin N; Deacetoxycephalosporin C; Cephamycin C; Penicilloic acid; O-Carbamoyl-deacetylcephalosporin C; 7a-Hydroxy-O-carbamoyl-deacetylcephalosporin C; 7-Aminocephalosporanic acid; (7R)-7-(4-Carboxybutanamido)cephalosporanate

The pathway described above: Penicillin and cephalosporin biosynthesis - Xanthomonas citri pv. citri mf20
KEGG pathway xcf00311
Class: Metabolism > Biosynthesis of other secondary metabolites

Penicillins (Penams) and cephalosporins (cephems) are beta-lactam antibiotics containing 6-aminopenicillanate (6-APA) and 7-aminocephalosporanate (7-ACA) nuclei, respectively. 6-APA and 7-ACA are key intermediates for a variety of semisynthetic penicillin and cephalosporin derivatives. Penicillins are produced only by fungi, while cephalosporins (including cephamycins) are produced by fungi and bacteria. Both antibiotics are synthesized from L-2-aminoadipate, L-cysteine and L-valine through a common pathway. It starts with the condensation of these three amino acids by the non-ribosomal peptide synthetase to form the tripeptide delta-(L-2-aminoadipyl)-L-cysteinyl-D-valine (ACV). The linear ACV tripeptide is then converted to bicyclic isopenicillin N by isopenicillin N synthase, in which the beta-lactam ring is formed. Isopenicillin N is the branch point of penicillin and cephalosporin pathways.

[Related pathways]
  Lysine degradation
